Reactions with no subsystem in an organism or community that the file does not name (part 2 of 2)
Subsystem of SRR22360818_bin.16 (ParkinsonLab/Chicken_microbiome), a genome-scale metabolic model of an organism or community that the file does not name. It holds 397 reactions and 34 genes.

192. L-asparagine transport via ABC system (periplasm) (rxn08160_c0), EC 3.6.3.21
   H2O [cytosol] + ATP [cytosol] + L-Asparagine [extracellular space] => Phosphate [cytosol] + H+ [cytosol] + ADP [cytosol] + L-Asparagine [cytosol]
   Genes: k141_22477_1041_316 or k141_24358_2667_3383

193. Chloride/proton antiport (rxn08233_c0)
   H+ [cytosol] + 2 Cl- [extracellular space] <=> H+ [extracellular space] + 2 Cl- [cytosol]
   Genes: k141_15399_8067_6796

194. deoxyguanosine transport in via proton symport (periplasm) (rxn08323_c0)
   H+ [extracellular space] + Deoxyguanosine [extracellular space] <=> H+ [cytosol] + Deoxyguanosine [cytosol]
   Genes: k141_35300_34244_32742

195. Fructose transport via PEP:Pyr PTS (f6p generating) (periplasm) (rxn08535_c0)
   Phosphoenolpyruvate [cytosol] + D-Fructose [extracellular space] => Pyruvate [cytosol] + D-fructose-6-phosphate [cytosol]
   Genes: k141_22160_5594_7342 or k141_4596_7685_9085 or k141_52111_630_2555

196. Mercury (Hg+2) ABC transporter (periplasm) (rxn08715_c0)
   H2O [cytosol] + ATP [cytosol] + Hg2+ [cytosol] => Phosphate [cytosol] + H+ [cytosol] + ADP [cytosol] + Hg2+ [extracellular space]
   Genes: k141_52701_6057_8204

197. K(+)-importing ATPase (rxn08762_c0), EC 3.6.3.10, 3.6.3.12, 7.2.2.d
   H2O [cytosol] + ATP [cytosol] + K+ [extracellular space] => Phosphate [cytosol] + H+ [cytosol] + ADP [cytosol] + K+ [cytosol]
   Genes: k141_17489_3294_5957 or k141_35300_13516_14889

198. maltotetraose transport via ABC system (periplasm) (rxn08877_c0), EC 3.6.3.18, 7.5.2.1
   H2O [cytosol] + ATP [cytosol] + Maltotetraose [extracellular space] => Phosphate [cytosol] + H+ [cytosol] + ADP [cytosol] + Maltotetraose [cytosol]
   Genes: k141_33506_4574_5809

199. Mg2+-importing ATPase (rxn08924_c0), EC 3.6.3.2, 7.2.2.m
   H2O [cytosol] + ATP [cytosol] + Mg [extracellular space] => Phosphate [cytosol] + H+ [cytosol] + ADP [cytosol] + Mg [cytosol]
   Genes: k141_17489_3294_5957

200. magnesium (Mg+2) transport in/out via proton antiport (periplasm) (rxn08921_c0)
   2 H+ [cytosol] + Mg [extracellular space] <=> 2 H+ [extracellular space] + Mg [cytosol]

201. Lead (Pb+2) ABC transporter (rxn10344_c0)
   H2O [cytosol] + ATP [cytosol] + Pb [cytosol] => Phosphate [cytosol] + H+ [cytosol] + ADP [cytosol] + Pb [extracellular space]
   Genes: k141_52701_6057_8204

202. H+/K+ gastric/non-gastric P-ATPase and ABC ATPase (rxn10558_c0)
   H2O [cytosol] + ATP [cytosol] + K+ [extracellular space] => Phosphate [cytosol] + ADP [cytosol] + H+ [extracellular space] + K+ [cytosol]
   Genes: k141_17489_3294_5957 or k141_35300_13516_14889

203. Na+/K+-exchanging ATPase (rxn10578_c0)
   H2O [cytosol] + ATP [cytosol] + Na+ [cytosol] + K+ [extracellular space] => Phosphate [cytosol] + H+ [cytosol] + ADP [cytosol] + Na+ [extracellular space] + K+ [cytosol]
   Genes: k141_17489_3294_5957 or k141_35300_13516_14889

204. potassium sodium antiporter (rxn10820_c0)
   Na+ [extracellular space] + K+ [cytosol] <=> Na+ [cytosol] + K+ [extracellular space]
   Genes: k141_47217_1710_3143

205. L-arabinose transport via ABC system (rxn10822_c0)
   H2O [cytosol] + ATP [cytosol] + D-Arabinose [extracellular space] => Phosphate [cytosol] + H+ [cytosol] + ADP [cytosol] + D-Arabinose [cytosol]
   Genes: k141_35300_34244_32742

206. ATP phosphohydrolase (polar-amino-acid-importing) (rxn10883_c0), EC 3.6.3.21
   H2O [cytosol] + ATP [cytosol] + L-Serine [extracellular space] => Phosphate [cytosol] + H+ [cytosol] + ADP [cytosol] + L-Serine [cytosol]
   Genes: k141_10318_43264_44022 or k141_24358_2667_3383 or k141_54716_3645_2887

207. 5,10-Methylenetetrahydrofolate:glycine hydroxymethyltransferase (rxn00692_c0), EC 2.1.2.1
   H2O + Glycine + 5-10-Methylenetetrahydrofolate <=> L-Serine + Tetrahydrofolate  (cytosol)

208. 5,6,7,8-Tetrahydrofolate:NAD+ oxidoreductase (rxn00684_c0), EC 1.5.1.3, 1.5.1.4
   NAD + Tetrahydrofolate <=> H+ + NADH + Dihydrofolate  (cytosol)

209. Formate:tetrahydrofolate ligase (ADP-forming) (rxn00690_c0), EC 6.3.4.3
   ATP + Formate + Tetrahydrofolate => Phosphate + ADP + 10-Formyltetrahydrofolate  (cytosol)

210. transport of benzoate [periplasm-cytosol](secondary symport) irreversible (rxn12435_c0)
   H+ [extracellular space] + Benzoate [extracellular space] <=> H+ [cytosol] + Benzoate [cytosol]
   Genes: k141_54716_3645_2887

211. NAD transport, nuclear through pores (rxn13361_c0)
   NAD [extracellular space] <=> NAD [cytosol]
   Genes: k141_35300_13516_14889

212. NADH-Ubiquinone Oxidoreductase (Na+ translocating) (rxn13753_c0)
   H+ [cytosol] + NADH [cytosol] + 2 Na+ [cytosol] + Ubiquinone-8 [cytosol] => NAD [cytosol] + 2 Na+ [extracellular space] + Ubiquinol-8 [cytosol]
   Genes: k141_15399_8067_6796 or k141_47217_1710_3143 or k141_62890_1773_3062

213. D-mannose transport via ABC system (rxn13849_c0)
   H2O [cytosol] + ATP [cytosol] + D-Mannose [extracellular space] => Phosphate [cytosol] + H+ [cytosol] + ADP [cytosol] + D-Mannose [cytosol]
   Genes: k141_24507_11560_10547 or k141_33506_4574_5809

214. Deoxycholate transporter (rxn43262_c0)
   H+ [cytosol] + Deoxycholate [cytosol] <=> H+ [extracellular space] + Deoxycholate [extracellular space]
   Genes: k141_15399_8067_6796

215. folate ABC transporter (rxn90019_c0)
   H2O [cytosol] + ATP [cytosol] + Folate [extracellular space] => Phosphate [cytosol] + H+ [cytosol] + ADP [cytosol] + Folate [cytosol]
   Genes: k141_1650_2860_3672 or k141_1650_3785_4639

216. H2Ot5 (rxn05319_c0)
   H2O [extracellular space] <=> H2O [cytosol]

217. Ammonia transport via diffusion (rxn05466_c0)
   NH3 [extracellular space] <=> NH3 [cytosol]

218. CO2 transporter via diffusion (rxn05467_c0)
   CO2 [extracellular space] <=> CO2 [cytosol]

219. O2 transport via diffusion (rxn05468_c0)
   O2 [extracellular space] <=> O2 [cytosol]

220. 5-Methylthio-D-ribose transport in/out via proton symport (rxn05481_c0)
   H+ [extracellular space] + 5-Methylthio-D-ribose [extracellular space] <=> H+ [cytosol] + 5-Methylthio-D-ribose [cytosol]

221. acetate reversible transport via proton symport (rxn05488_c0), EC 2.A.1.13.-
   H+ [extracellular space] + Acetate [extracellular space] <=> H+ [cytosol] + Acetate [cytosol]

222. UDP-3-O-[(3R)-3-hydroxymyristoyl]-N-acetylglucosamine amidohydrolase (rxn03146_c0), EC 3.5.1.108
   H2O + UDP-3-O-(beta-hydroxymyristoyl)-N-acetylglucosamine <=> Acetate + UDP-3-O-(beta-hydroxymyristoyl)-D-glucosamine  (cytosol)

223. (3R)-3-hydroxymyristoyl-[acyl-carrier protein]:UDP-3-O-[(3R)-3-hydroxymyristoyl]-alpha-D-glucosamine N-acetyltransferase (rxn06723_c0), EC 2.3.1.191
   UDP-3-O-(beta-hydroxymyristoyl)-D-glucosamine + HMA => H+ + ACP + UDP-2,3-bis(3-hydroxytetradecanoyl)glucosamine  (cytosol)

224. UDP-2,3-bis[(3R)-3-hydroxymyristoyl]-alpha-D-glucosamine 2,3-bis[(3R)-3-hydroxymyristoyl]-beta-D-glucosaminyl 1-phosphate phosphohydrolase (rxn03130_c0), EC 3.6.1.54
   H2O + UDP-2,3-bis(3-hydroxytetradecanoyl)glucosamine => 2 H+ + UMP + Lipid X  (cytosol)

225. UDP-N-acetylmuramoyl-L-alanyl-gamma-D-glutamyl-meso-2,6-diaminopimeloyl-D-alanyl-D-alanine:undecaprenyl-phosphate phospho-N-acetylmuramoyl-pentapeptide-transferase (rxn03904_c0), EC 2.7.8.13
   Undecaprenylphosphate + UDP-N-acetylmuramoyl-L-alanyl-D-glutamyl-6-carboxy-L-lysyl-D-alanyl- D-alanine <=> UMP + Undecaprenyl-diphospho-N-acetylmuramoyl-L-alanyl-D-glutamyl-meso-2-6-diaminopimeloyl-D-alanyl-D-alanine  (cytosol)

226. UDP-N-acetyl-D-glucosamine:undecaprenyl-diphospho-N-acetylmuramoyl-L-alanyl-gamma-D-glutamyl-meso-2,6-diaminopimeloyl-D-alanyl-D-alanine 4-beta-N-acetylglucosaminlytransferase (rxn03408_c0), EC 2.4.1.227
   UDP-N-acetylglucosamine + Undecaprenyl-diphospho-N-acetylmuramoyl-L-alanyl-D-glutamyl-meso-2-6-diaminopimeloyl-D-alanyl-D-alanine <=> UDP + Undecaprenyl-diphospho-N-acetylmuramoyl--N-acetylglucosamine-L-ala-D-glu-meso-2-6-diaminopimeloyl-D-ala-D-ala  (cytosol)

227. UDP-2,3-bis(3-hydroxytetradecanoyl)glucosamine:2,3-bis-(3-hydroxytetradecanoyl)-alpha-D-glucosaminyl-1-phosphate 2,3-bis(3-hydroxytetradecanoyl)-glucosaminyltransferase (rxn03159_c0), EC 2.4.1.182
   UDP-2,3-bis(3-hydroxytetradecanoyl)glucosamine + Lipid X <=> UDP + Lipid A disaccharide  (cytosol)

228. ATP:2,3,2',3'-tetrakis(3-hydroxytetradecanoyl)-D-glucosaminyl-beta-D-1,6-glucosaminyl-alpha-phosphate 4-O'-phosphotransferase (rxn03181_c0), EC 2.7.1.130
   ATP + Lipid A disaccharide => H+ + ADP + Lipid IV(A)  (cytosol)

229. Urea transport via facilitate diffusion (rxn05667_c0)
   Urea [extracellular space] <=> Urea [cytosol]

230. (R)-Propane-1,2-diol transport via diffusion (extracellular to periplasm) (rxn07919_c0)
   (R)-1,2-Propanediol [cytosol] <=> (R)-1,2-Propanediol [extracellular space]

231. (S)-Propane-1,2-diol transport via diffusion (extracellular to periplasm) (rxn07921_c0)
   1,2-Propanediol [cytosol] <=> 1,2-Propanediol [extracellular space]

232. Cyanide transport via diffusion (extracellular to periplasm) (rxn08276_c0)
   HCN [cytosol] <=> HCN [extracellular space]

233. Dimethyl sulfoxide transport via diffusion (extracellular to periplasm) (rxn08358_c0)
   DMSO [cytosol] <=> DMSO [extracellular space]

234. Dimethyl sulfide transport via diffusion (extracellular to periplasm) (rxn08359_c0)
   Methyl sulfide [cytosol] <=> Methyl sulfide [extracellular space]

235. ethanol transport via diffusion (extracellular to periplasm) (rxn08428_c0)
   Ethanol [cytosol] <=> Ethanol [extracellular space]

236. Glyceraldehyde transport via diffusion (extracellular to periplasm) (rxn08635_c0)
   D-Glyceraldehyde [cytosol] <=> D-Glyceraldehyde [extracellular space]

237. hydrogen peroxide transport via diffusion (external) (rxn08685_c0)
   H2O2 [cytosol] <=> H2O2 [extracellular space]

238. h2s transport (periplasm) (rxn08689_c0)
   H+ [cytosol] + H2S [cytosol] <=> H+ [extracellular space] + H2S [extracellular space]

239. Indole transport via diffusion (extracellular to periplasm) (rxn08751_c0)
   indol [cytosol] <=> indol [extracellular space]

240. molybdate transport via diffusion (extracellular to periplasm) (rxn08956_c0)
   Molybdate [cytosol] <=> Molybdate [extracellular space]

241. nitrious oxide transport via diffusion (extracellular to periplasm) (rxn08966_c0)
   Nitrous oxide [cytosol] <=> Nitrous oxide [extracellular space]

242. nitric oxide transport via diffusion (extracellular to periplasm) (rxn09008_c0)
   NO [cytosol] <=> NO [extracellular space]

243. propanal transport via diffusion (extracellular to periplasm) (rxn09169_c0)
   Propanal [cytosol] <=> Propanal [extracellular space]

244. Trimethylamine N-oxide transport via diffusion (extracellular to periplasm) (rxn09317_c0)
   (CH3)3NO [cytosol] <=> (CH3)3NO [extracellular space]

245. Methanethiol Transport (rxn10470_c0)
   MTTL [extracellular space] <=> MTTL [cytosol]

246. Methane Transport (rxn10471_c0)
   Methane [extracellular space] <=> Methane [cytosol]

247. CO transporter via diffusion (rxn10480_c0)
   H+ [extracellular space] + CO [cytosol] <=> H+ [cytosol] + CO [extracellular space]

248. Methanol diffusion (rxn10570_c0)
   Methanol [extracellular space] <=> Methanol [cytosol]

249. Nitrogen exchange, diffusion (rxn10577_c0)
   N2 [extracellular space] <=> N2 [cytosol]

250. Ex16 (rxn31154_c0)
   hn [extracellular space] <=> hn [cytosol]

251. TrnRxn_cpd03662 (rxn39175_c0)
   n-Butanol [cytosol] <=> n-Butanol [extracellular space]

252. Acetone diffusion (rxn90022_c0)
   Acetone [cytosol] <=> Acetone [extracellular space]

253. rxn90023_c0
   1,3-Propanediol [cytosol] <=> 1,3-Propanediol [extracellular space]

254. ATP:NADH 2'-phosphotransferase (rxn00078_c0), EC 2.7.1.86
   ATP + NADH => H+ + ADP + NADPH  (cytosol)

255. ATP:AMP phosphotransferase (rxn00097_c0), EC 2.7.4.3
   H+ + ATP + AMP <=> 2 ADP  (cytosol)

256. Acetyl-CoA:acetyl-CoA C-acetyltransferase (rxn00178_c0), EC 2.3.1.9
   2 Acetyl-CoA <=> CoA + Acetoacetyl-CoA  (cytosol)

257. GTP 7,8-8,9-dihydrolase (rxn00299_c0), EC 3.5.4.16
   H2O + GTP => 2 H+ + Formate + 7,8-Dihydroneopterin 3'-triphosphate  (cytosol)

258. formate transport in via proton symport (rxn05559_c0)
   H+ [extracellular space] + Formate [extracellular space] <=> H+ [cytosol] + Formate [cytosol]
   Genes: k141_35300_13516_14889

259. formate transport out via proton antiport (rxn10860_c0)
   Formate [cytosol] + H+ [extracellular space] => H+ [cytosol] + Formate [extracellular space]
   Genes: k141_35300_13516_14889

260. glycinamide ribonucleotide transformylase (rxn04783_c0), EC 2.1.2.-
   ATP + Formate + GAR => Phosphate + H+ + ADP + N-Formyl-GAR  (cytosol)

261. Dihydroneopterin triphosphate pyrophosphatase (rxn03173_c0), EC 3.6.1.-, 3.6.1.67
   H2O + 7,8-Dihydroneopterin 3'-triphosphate => PPi + H+ + Dihydroneopterin phosphate  (cytosol)

262. Dihydroneopterin monophosphate dephosphorylase (rxn03168_c0), EC 3.6.1.-
   Phosphate + Dihydroneopterin <=> H2O + Dihydroneopterin phosphate  (cytosol)

263. GTP:pyruvate 2-O-phosphotransferase (rxn00304_c0), EC 2.7.1.40
   H+ + GDP + Phosphoenolpyruvate => Pyruvate + GTP  (cytosol)

264. UTP:pyruvate 2-O-phosphotransferase (rxn00460_c0), EC 2.7.1.40
   H+ + UDP + Phosphoenolpyruvate => Pyruvate + UTP  (cytosol)

265. UTP:N-acetyl-alpha-D-glucosamine-1-phosphate uridylyltransferase (rxn00293_c0), EC 2.7.7.23
   N-Acetyl-D-glucosamine1-phosphate + UTP <=> PPi + UDP-N-acetylglucosamine  (cytosol)

266. (R)-3-Hydroxytetradecanoly-[acyl-carrier-protein]:UDP-N-acetyl-glucosamine 3-O-(3-hydroxytetradecanoyl)transferase (rxn06729_c0), EC 2.3.1.129
   UDP-N-acetylglucosamine + HMA => ACP + UDP-3-O-(beta-hydroxymyristoyl)-N-acetylglucosamine  (cytosol)

267. UTP:ammonia ligase(ADP-forming) (rxn00410_c0), EC 6.3.4.2
   ATP + NH3 + UTP => Phosphate + 2 H+ + ADP + CTP  (cytosol)

268. D-Ribose 1,5-phosphomutase (rxn00778_c0), EC 5.4.2.2, 2.7.5.1
   Ribose 1-phosphate <=> ribose-5-phosphate  (cytosol)

269. Ribose-5-phosphate:ammonia ligase (ADP-forming) (rxn00774_c0), EC 6.3.4.7
   ATP + NH3 + ribose-5-phosphate => Phosphate + H+ + ADP + 5-Phosphoribosylamine  (cytosol)

270. 5-Phospho-D-ribosylamine:glycine ligase (ADP-forming) (rxn02895_c0), EC 6.3.4.13
   ATP + Glycine + 5-Phosphoribosylamine => Phosphate + H+ + ADP + GAR  (cytosol)

271. D-ribose-5-phosphate aldose-ketose-isomerase (rxn00777_c0), EC 5.3.1.6
   ribose-5-phosphate <=> D-Ribulose5-phosphate  (cytosol)

272. D-Ribulose-5-phosphate 3-epimerase (rxn01116_c0), EC 5.1.3.1
   D-Ribulose5-phosphate <=> D-Xylulose5-phosphate  (cytosol)

273. Sedoheptulose-7-phosphate:D-glyceraldehyde-3-phosphate glycolaldehyde transferase (rxn15228_c0), EC 2.2.1.1
   Glyceraldehyde3-phosphate + Sedoheptulose7-phosphate <=> D-Xylulose5-phosphate + alpha-D-Ribose 5-phosphate  (cytosol)

274. ATP:D-ribose-5-phosphate diphosphotransferase (rxn15108_c0), EC 2.7.6.1
   ATP + alpha-D-Ribose 5-phosphate => H+ + AMP + PRPP  (cytosol)

275. D-ribose-5-phosphate aldose-ketose-isomerase (rxn15114_c0), EC 5.3.1.6
   alpha-D-Ribose 5-phosphate <=> D-Ribulose5-phosphate  (cytosol)

276. IMP:NAD+ oxidoreductase (rxn00834_c0), EC 1.1.1.205
   H2O + NAD + IMP <=> H+ + NADH + XMP  (cytosol)

277. Xanthosine 5'-phosphate phosphohydrolase (rxn01961_c0), EC 3.1.3.5
   H2O + XMP => Phosphate + Xanthosine  (cytosol)

278. 2-Phospho-D-glycerate 2,3-phosphomutase (rxn01106_c0), EC 5.4.2.12
   2-Phospho-D-glycerate <=> 3-Phosphoglycerate  (cytosol)

279. 4-methyl-2-oxopentanoate:NAD+ oxidoreductase (CoA-mehtylpropanoylating) (rxn01207_c0), EC 1.2.1.25
   NAD + CoA + 4MOP => CO2 + NADH + Isovaleryl-CoA  (cytosol)

280. b-ketoacyl synthetase (Iso-C17:0) (rxn05275_c0)
   17 H+ + 12 NADPH + 6 Malonyl-CoA + Isovaleryl-CoA => 5 H2O + 6 CO2 + 7 CoA + 12 NADP + fa11  (cytosol)

281. FACOAL170(ISO) (rxn05252_c0), EC 6.2.1.3
   ATP + CoA + fa11 => PPi + AMP + fa11coa  (cytosol)

282. isoheptadecanoyl-glycerol-3-phosphate O-acyltransferase (rxn10205_c0), EC 2.3.1.15
   Glycerol-3-phosphate + fa11coa => CoA + 1-isoheptadecanoyl-sn-glycerol 3-phosphate  (cytosol)

283. isoheptadecanoyl-1-acylglycerol-3-phosphate O-acyltransferase (rxn10214_c0), EC 2.3.1.51
   fa11coa + 1-isoheptadecanoyl-sn-glycerol 3-phosphate => H+ + CoA + 1,2-diisoheptadecanoyl-sn-glycerol 3-phosphate  (cytosol)

284. Dimethylallyl-diphosphate:isopentenyl-diphosphate (rxn01213_c0), EC 2.5.1.1
   Isopentenyldiphosphate + DMAPP <=> PPi + H+ + Geranyldiphosphate  (cytosol)

285. Geranyl-diphosphate:isopentenyl-diphosphate geranyltrans-transferase (rxn01466_c0), EC 2.5.1.10
   Isopentenyldiphosphate + Geranyldiphosphate => PPi + H+ + Farnesyldiphosphate  (cytosol)

286. Undecaprenyl diphosphate synthase (rxn09345_c0), EC 2.5.1.31
   8 Isopentenyldiphosphate + Farnesyldiphosphate => 8 PPi + 8 H+ + Bactoprenyl diphosphate  (cytosol)

287. ATP:dUMP phosphotransferase (rxn01517_c0), EC 2.7.4.12, 2.7.4.13, 2.7.4.9
   H+ + ATP + dUMP <=> ADP + dUDP  (cytosol)

288. ATP:shikimate 3-phosphotransferase (rxn01739_c0), EC 2.7.1.71
   ATP + Shikimate => H+ + ADP + 3-phosphoshikimate  (cytosol)

289. Shikimate:NADP+ 3-oxidoreductase (rxn01740_c0), EC 1.1.1.25
   NADP + Shikimate <=> H+ + NADPH + 3-Dehydroshikimate  (cytosol)

290. dTDPglucose 4,6-hydro-lyase (rxn01997_c0), EC 4.2.1.46
   dTDPglucose => H2O + dTDP-4-oxo-6-deoxy-D-glucose  (cytosol)

291. dTDP-4-dehydro-6-deoxy-D-glucose 3,5-epimerase (rxn02000_c0), EC 5.1.3.13
   dTDP-4-oxo-6-deoxy-D-glucose <=> dTDP-4-oxo-L-rhamnose  (cytosol)

292. ATP:pantetheine-4'-phosphate adenylyltransferase (rxn02175_c0), EC 2.7.7.3
   ATP + Phosphopantetheine <=> PPi + Dephospho-CoA  (cytosol)

293. ATP:dephospho-CoA 3'-phosphotransferase (rxn00100_c0), EC 2.7.1.24
   ATP + Dephospho-CoA => H+ + ADP + CoA  (cytosol)

294. 3-Dehydroquinate hydro-lyase (rxn02213_c0), EC 4.2.1.10
   5-Dehydroquinate => H2O + 3-Dehydroshikimate  (cytosol)

295. (S)-3-methyl-2-oxopentanoate:NAD+ 2-oxidoreductase (CoA-methylbutanoylating) (rxn02269_c0), EC 1.2.1.25
   NAD + CoA + 3MOP => CO2 + NADH + 2-Methylbutyryl-CoA  (cytosol)

296. b-ketoacyl synthetase (Anteiso-C17:0) (rxn05276_c0)
   17 H+ + 12 NADPH + 6 Malonyl-CoA + 2-Methylbutyryl-CoA => 5 H2O + 6 CO2 + 7 CoA + 12 NADP + fa12  (cytosol)

297. FACOAL170(anteiso) (rxn05251_c0), EC 6.2.1.3
   ATP + CoA + fa12 => PPi + AMP + fa12coa  (cytosol)

298. anteisoheptadecanoyl-glycerol-3-phosphate O-acyltransferase (rxn10206_c0), EC 2.3.1.15
   Glycerol-3-phosphate + fa12coa => CoA + 1-anteisoheptadecanoyl-sn-glycerol 3-phosphate  (cytosol)

299. anteisoheptadecanoyl-1-acylglycerol-3-phosphate O-acyltransferase (rxn10215_c0), EC 2.3.1.51
   fa12coa + 1-anteisoheptadecanoyl-sn-glycerol 3-phosphate => H+ + CoA + 1,2-dianteisoheptadecanoyl-sn-glycerol 3-phosphate  (cytosol)

300. L-glutamate 5-semialdehyde dehydratase (spontaneous) (rxn02374_c0)
   L-Glutamate5-semialdehyde => H2O + H+ + 1-Pyrroline-5-carboxylate  (cytosol)

301. (S)-Hydroxyoctanoyl-CoA:NAD+ oxidoreductase (rxn03246_c0), EC 1.1.1.35
   NAD + (S)-Hydroxyoctanoyl-CoA <=> H+ + NADH + 3-Oxooctanoyl-CoA  (cytosol)

302. Hexanoyl-CoA:acetyl-CoA C-acyltransferase (rxn03248_c0), EC 2.3.1.16
   Acetyl-CoA + Hexanoyl-CoA <=> CoA + 3-Oxooctanoyl-CoA  (cytosol)

303. (S)-Hydroxyoctanoyl-CoA hydro-lyase (rxn03247_c0), EC 4.2.1.17
   (S)-Hydroxyoctanoyl-CoA <=> H2O + (2E)-Octenoyl-CoA  (cytosol)

304. trans-Oct-2-enoyl-CoA reductase (rxn02678_c0), EC 1.3.1.38, 1.3.1.8
   H+ + NADPH + (2E)-Octenoyl-CoA => NADP + Octanoyl-CoA  (cytosol)

305. Octanoyl-CoA:acetyl-CoA C-acyltransferase (rxn02680_c0), EC 2.3.1.16
   Acetyl-CoA + Octanoyl-CoA <=> CoA + 3-Oxodecanoyl-CoA  (cytosol)

306. (S)-Hydroxyhexanoyl-CoA:NAD+ oxidoreductase (rxn03249_c0), EC 1.1.1.35
   NAD + (S)-Hydroxyhexanoyl-CoA <=> H+ + NADH + 3-Oxohexanoyl-CoA  (cytosol)

307. butanoyl-CoA:acetyl-CoA C-butanoyltransferase (rxn00874_c0), EC 2.3.1.16
   Acetyl-CoA + Butyryl-CoA <=> CoA + 3-Oxohexanoyl-CoA  (cytosol)

308. (S)-Hydroxyhexanoyl-CoA hydro-lyase (rxn03250_c0), EC 4.2.1.17
   (S)-Hydroxyhexanoyl-CoA <=> H2O + (2E)-Hexenoyl-CoA  (cytosol)

309. trans-Hex-2-enoyl-CoA reductase (rxn04793_c0), EC 1.3.1.38, 1.3.1.8
   H+ + NADPH + (2E)-Hexenoyl-CoA => NADP + Hexanoyl-CoA  (cytosol)

310. PABB (rxn03840_c0)
   NH3 + Chorismate <=> H2O + ADC  (cytosol)

311. 4-amino-4-deoxychorismate pyruvate-lyase (rxn03841_c0), EC 4.1.3.38
   ADC => H+ + Pyruvate + ABEE  (cytosol)

312. Dihydropteroate synthase (rxn12955_c0)
   ABEE + 2-amino-6-(hydroxymethyl)-7,8-dihydropteridin-4-ol <=> H2O + Dihydropteroate  (cytosol)

313. rxn03874 (rxn03874_c0), EC 4.2.1.55
   H2O + H+ + Crotonyl-CoA <=> 3-Hydroxybutanoyl-CoA  (cytosol)

314. ATP:4-(Cytidine 5'-diphospho)-2-C-methyl-D-erythritol 2-phosphotransferase (rxn03908_c0), EC 2.7.1.148
   ATP + 4--cytidine5-diphospho-2-C-methyl-D-erythritol => H+ + ADP + 2-phospho-4--cytidine5-diphospho-2-C-methyl-D-erythritol  (cytosol)

315. D-glycero-beta-D-manno-heptose-7-phosphate aldose-ketose-isomerase (rxn03917_c0), EC 5.3.1.28
   Sedoheptulose7-phosphate <=> D-Glycero-D-manno-heptose7-phosphate  (cytosol)

316. ATP:D-glycero-beta-D-manno-heptose 7-phosphate 1-phosphotransferase (rxn03918_c0), EC 2.7.1.167
   ATP + D-Glycero-D-manno-heptose7-phosphate => H+ + ADP + D-Glycero-D-manno-heptose1-7-bisphosphate  (cytosol)

317. D-glycero-beta-D-manno-heptose 1,7-bisphosphate 7-phosphohydrolase (rxn03919_c0), EC 3.1.3.82
   H2O + D-Glycero-D-manno-heptose1-7-bisphosphate => Phosphate + D-Glycero-D-manno-heptose1-phosphate  (cytosol)

318. ATP:D-glycero-beta-D-manno-heptose 1-phosphate adenylyltransferase (rxn03916_c0), EC 2.7.7.70
   ATP + D-Glycero-D-manno-heptose1-phosphate <=> PPi + ADP-D-glycero-D-manno-heptose  (cytosol)

319. ADP-D-glycero-D-manno-heptose 6-epimerase (rxn03511_c0), EC 5.1.3.20
   ADP-D-glycero-D-manno-heptose <=> ADP-L-glycero-D-manno-heptose  (cytosol)

320. pyrimidine phosphatase (rxn05039_c0), EC 3.1.3.104
   H2O + 5-Amino-6--5-phosphoribitylaminouracil => Phosphate + 4--1-D-Ribitylamino-5-aminouracil  (cytosol)

321. Riboflavin permease (rxn05224_c0)
   Riboflavin [extracellular space] <=> Riboflavin [cytosol]

322. 2C-methyl-D-erythritol 2,4 cyclodiphosphate dehydratase (rxn05293_c0)
   H+ + NADH + 2-C-methyl-D-erythritol2-4-cyclodiphosphate => H2O + NAD + 1-Hydroxy-2-methyl-2-butenyl 4-diphosphate  (cytosol)

323. TYRt6 (rxn05301_c0), EC 2.A.3.1.-
   H+ [extracellular space] + L-Tyrosine [extracellular space] <=> H+ [cytosol] + L-Tyrosine [cytosol]

324. PHEt6 (rxn05306_c0), EC 2.A.3.1.-
   H+ [extracellular space] + L-Phenylalanine [extracellular space] <=> H+ [cytosol] + L-Phenylalanine [cytosol]

325. Pantothenate reversible transport via proton symport (rxn05308_c0)
   H+ [extracellular space] + PAN [extracellular space] <=> H+ [cytosol] + PAN [cytosol]

326. ATP:pantothenate 4'-phosphotransferase (rxn12510_c0), EC 2.7.1.33
   ATP + PAN => H+ + ADP + 4-phosphopantothenate  (cytosol)

327. (3R)-3-Hydroxybutanoyl-[acyl-carrier-protein] hydro-lyase (rxn05333_c0), EC 4.2.1.59, 4.2.1.58, 4.2.1.60, 4.2.1.61
   (R)-3-Hydroxydecanoyl-[acyl-carrier protein] <=> H2O + (2E)-Decenoyl-[acp]  (cytosol)

328. (3R)-3-Hydroxytetradecanoyl-[acyl-carrier-protein]:NADP+ oxidoreductase (rxn05342_c0), EC 2.3.1.85, 2.3.1.86
   NADP + HMA <=> H+ + NADPH + 3-oxotetradecanoyl-acp  (cytosol)

329. N-Acetyl-D-glucosamine transport via PEP:Pyr PTS (rxn05485_c0)
   Phosphoenolpyruvate [cytosol] + N-Acetyl-D-glucosamine [extracellular space] => Pyruvate [cytosol] + N-Acetyl-D-glucosamine 6-phosphate [cytosol]

330. sulfate transport in via proton symport (rxn05651_c0), EC 2.A.53.-.-
   2 H+ [extracellular space] + Sulfate [extracellular space] <=> 2 H+ [cytosol] + Sulfate [cytosol]

331. L-tryptophan transport in via proton symport (rxn05663_c0), EC 2.A.3.1.-
   H+ [extracellular space] + L-Tryptophan [extracellular space] <=> H+ [cytosol] + L-Tryptophan [cytosol]

332. Butyrate transport via proton symport, reversible (rxn05683_c0)
   H+ [extracellular space] + Butyrate [extracellular space] <=> H+ [cytosol] + Butyrate [cytosol]

333. Butanoate:CoA ligase (AMP-forming) (rxn00873_c0), EC 6.2.1.2, 6.2.1.3
   ATP + CoA + Butyrate => PPi + H+ + AMP + Butyryl-CoA  (cytosol)

334. choline transport via proton symport (periplasm) (rxn08213_c0)
   H+ [extracellular space] + Choline [extracellular space] <=> H+ [cytosol] + Choline [cytosol]

335. choline dehydrogenase (FAD-dependent) (rxn10062_c0), EC 1.1.99.1
   H+ + FAD + Choline => FADH2 + Betaine aldehyde  (cytosol)

336. CHLREDRAFT 140509 hypothetical protein  [SP:A8JHB7 CHLRE] (rxn01869_c0), EC 1.1.99.1
   H2O + FAD + Betaine aldehyde => FADH2 + BET  (cytosol)

337. Glycine betaine transport via proton symport, reversible (rxn05579_c0), EC 2.A.1.6.-
   H+ [extracellular space] + BET [extracellular space] <=> H+ [cytosol] + BET [cytosol]

338. fatty-acid-CoA ligase (octadecanoate transport via vectoral Co-A coupling) (rxn08454_c0), EC 6.2.1.3
   ATP [cytosol] + CoA [cytosol] + H+ [extracellular space] + ocdca [extracellular space] => PPi [cytosol] + 2 H+ [cytosol] + AMP [cytosol] + strcoa [cytosol]

339. acyl-CoA:sn-glycerol-3-phosphate 1-O-acyltransferase (rxn10204_c0), EC 2.3.1.15
   Glycerol-3-phosphate + strcoa => CoA + 1-octadecanoyl-sn-glycerol 3-phosphate  (cytosol)

340. stearoyl-1-acylglycerol-3-phosphate O-acyltransferase (rxn10213_c0), EC 2.3.1.51
   H+ + strcoa + 1-octadecanoyl-sn-glycerol 3-phosphate => CoA + 1,2-dioctadecanoyl-sn-glycerol 3-phosphate  (cytosol)

341. glycine transport in via sodium symport (periplasm) (rxn08661_c0)
   Glycine [extracellular space] + Na+ [extracellular space] <=> Glycine [cytosol] + Na+ [cytosol]

342. Glycoaldehydye reversible transport (rxn09680_c0)
   Glycolaldehyde [extracellular space] <=> Glycolaldehyde [cytosol]

343. Dihydroneopterin aldolase (rxn12952_c0)
   Dihydroneopterin <=> Glycolaldehyde + 2-amino-6-(hydroxymethyl)-7,8-dihydropteridin-4-ol  (cytosol)

344. diaminopimelate dehydrogenase (rxn10484_c0)
   2 H+ + NH3 + NADPH + tetrahydrodipicolinate <=> meso-2,6-Diaminopimelate + NADP  (cytosol)

345. UDP-N-acetylmuramoyl-L-alanyl-D-glutamate:(L)-meso-2,6-diaminoheptanedioate gamma-ligase (ADP-forming) (rxn02011_c0), EC 6.3.2.13
   ATP + meso-2,6-Diaminopimelate + UDP-N-acetylmuramoyl-L-alanyl-D-glutamate => Phosphate + H+ + ADP + UDP-N-acetylmuramoyl-L-alanyl-D-gamma-glutamyl-meso-2-6-diaminopimelate  (cytosol)

346. UDP-N-acetylmuramoyl-L-alanyl-D-glutamyl-meso-2,6-diaminoheptanedioate:D-alanyl-D-alanine ligase(ADP-forming) (rxn03164_c0), EC 6.3.2.10
   ATP + Ala-Ala + UDP-N-acetylmuramoyl-L-alanyl-D-gamma-glutamyl-meso-2-6-diaminopimelate => Phosphate + H+ + ADP + UDP-N-acetylmuramoyl-L-alanyl-D-glutamyl-6-carboxy-L-lysyl-D-alanyl- D-alanine  (cytosol)

347. acetyl-CoA carboxylase carboxyl transferase subunit alpha (rxn11196_c0)
   H2O + CO2 + ATP + Acetyl-CoA => Phosphate + 2 H+ + ADP + Malonyl-CoA  (cytosol)

348. carboxyspermidine:NADP+ oxidoreductase (rxn15947_c0), EC 1.5.1.-, 1.5.1.43
   H+ + NADPH + L-Aspartate4-semialdehyde + Putrescine <=> H2O + NADP + (2S)-2-amino-5-[(3-aminopropyl)amino]pentanoate  (cytosol)

349. carboxyspermidine carboxy-lyase (spermidine-forming) (rxn15949_c0), EC 4.1.1.-, 4.1.1.96
   H+ + (2S)-2-amino-5-[(3-aminopropyl)amino]pentanoate => CO2 + Spermidine  (cytosol)

350. L-arogenate hydro-lyase (decarboxylating; L-phenylalanine-forming) (rxn00490_c0), EC 4.2.1.51
   H+ + Pretyrosine => H2O + CO2 + L-Phenylalanine  (cytosol)

351. Chorismate pyruvatemutase (rxn01256_c0), EC 5.4.99.5
   Chorismate => Prephenate  (cytosol)

352. Prephenate:NAD+ oxidoreductase(decarboxylating) (rxn01268_c0), EC 1.3.1.12
   NAD + Prephenate => CO2 + NADH + p-hydroxyphenylpyruvate  (cytosol)

353. Uracil permease (rxn05197_c0), EC 2.A.40.-.-
   H+ [extracellular space] + Uracil [extracellular space] <=> H+ [cytosol] + Uracil [cytosol]

354. debranching enzyme, glycogen α-1,6-glucanohydrolase (rxn90123_c0), EC 3.2.1.68
   H2O + Glycogen => Maltose + Amylotriose  (extracellular space)

355. maltose transport via PEP:Pyr PTS (rxn05607_c0)
   Phosphoenolpyruvate [cytosol] + Maltose [extracellular space] => Pyruvate [cytosol] + maltose-6-phosphate [cytosol]
   Genes: k141_24507_3783_5150

356. maltose transport in via proton symport (rxn09673_c0)
   Maltose [extracellular space] + H+ [extracellular space] <=> H+ [cytosol] + Maltose [cytosol]
   Genes: k141_33506_4574_5809

357. ATP phosphohydrolase (disaccharide-importing) (rxn05608_c0), EC 3.6.3.18, 7.5.2.2
   H2O [cytosol] + ATP [cytosol] + Amylotriose [extracellular space] => Phosphate [cytosol] + H+ [cytosol] + ADP [cytosol] + Amylotriose [cytosol]

358. Cellobiose transport via proton symport (rxn12598_c0)
   H+ [extracellular space] + CELB [extracellular space] <=> H+ [cytosol] + CELB [cytosol]

359. D-gluconate transport via proton symport, reversible (rxn05571_c0)
   H+ [extracellular space] + GLCN [extracellular space] <=> H+ [cytosol] + GLCN [cytosol]

360. ATP phosphohydrolase (disaccharide-importing) (rxn10833_c0), EC 3.6.3.18, 7.5.2.2
   H2O [cytosol] + ATP [cytosol] + Maltoheptaose [extracellular space] => Phosphate [cytosol] + H+ [cytosol] + ADP [cytosol] + Maltoheptaose [cytosol]

361. rxn11140 (rxn11140_c0)
   H2O [cytosol] + ATP [cytosol] + Maltodextrin [extracellular space] => Phosphate [cytosol] + H+ [cytosol] + ADP [cytosol] + Maltodextrin [cytosol]

362. Taurocholate amidohydrolase (rxn02015_c0), EC 3.5.1.74
   H2O + Taurocholate => Cholate + Taurine  (extracellular space)

363. Cytidine-5'-monophosphate phosphohydrolase (rxn00363_c0), EC 3.1.3.5
   H2O + CMP => Phosphate + Cytidine  (cytosol)

364. NAD+ phosphohydrolase (rxn00076_c0), EC 3.6.1.23, 3.6.1.9, 3.6.1.19
   H2O + NAD => 2 H+ + AMP + Nicotinamide ribonucleotide  (cytosol)

365. Nicotinamide-D-ribonucleotide amidohydrolase (rxn01669_c0), EC 3.5.1.42
   H2O + Nicotinamide ribonucleotide => NH3 + Nicotinate ribonucleotide  (cytosol)

366. Inosine 5'-monophosphate phosphohydrolase (rxn00831_c0), EC 3.1.3.5
   H2O + IMP => Phosphate + Inosine  (cytosol)

367. 2'-Deoxyuridine 5'-monophosphate phosphohydrolase (rxn01521_c0), EC 3.1.3.5
   H2O + dUMP => Phosphate + Deoxyuridine  (cytosol)

368. zinc transport via ABC system (rxn05150_c0), EC 3.A.1.15.-, 7.2.2.s
   H2O [cytosol] + ATP [cytosol] + Zn2+ [extracellular space] => Phosphate [cytosol] + H+ [cytosol] + ADP [cytosol] + Zn2+ [cytosol]
   Genes: k141_52701_6057_8204

369. Zn2+-exporting ATPase (rxn09388_c0), EC 3.6.3.5, 7.2.2.j
   H2O [cytosol] + ATP [cytosol] + Zn2+ [cytosol] => Phosphate [cytosol] + H+ [cytosol] + ADP [cytosol] + Zn2+ [extracellular space]
   Genes: k141_52701_6057_8204

370. monosaccharide-transporting ATPase (rxn05160_c0), EC 3.6.3.17
   H2O [cytosol] + ATP [cytosol] + D-Ribose [extracellular space] => Phosphate [cytosol] + H+ [cytosol] + ADP [cytosol] + D-Ribose [cytosol]
   Genes: k141_35300_34244_32742

371. D-ribose transport out via ABC system (rxn05644_c0), EC 3.A.1.2.-
   H2O [cytosol] + ATP [cytosol] + D-Ribose [cytosol] => Phosphate [cytosol] + H+ [cytosol] + ADP [cytosol] + D-Ribose [extracellular space]
   Genes: k141_35300_34244_32742

372. Cobalt-ABC transport (rxn05166_c0)
   H2O [cytosol] + ATP [cytosol] + Co2+ [extracellular space] => Phosphate [cytosol] + H+ [cytosol] + ADP [cytosol] + Co2+ [cytosol]
   Genes: k141_22099_2079_307 or k141_52701_6057_8204

373. Cobalt (Co+2) ABC transporter (periplasm) (rxn08239_c0)
   H2O [cytosol] + ATP [cytosol] + Co2+ [cytosol] => Phosphate [cytosol] + H+ [cytosol] + ADP [cytosol] + Co2+ [extracellular space]
   Genes: k141_22099_2079_307 or k141_52701_6057_8204

374. cobalt (Co+2) transport out via proton antiport (periplasm) (rxn08240_c0)
   Co2+ [cytosol] + 2 H+ [extracellular space] <=> 2 H+ [cytosol] + Co2+ [extracellular space]

375. nickel transport via ABC system (rxn05174_c0), EC 3.6.3.24, 7.2.2.i
   H2O [cytosol] + ATP [cytosol] + Ni2+ [extracellular space] => Phosphate [cytosol] + H+ [cytosol] + ADP [cytosol] + Ni2+ [cytosol]
   Genes: k141_17489_3294_5957 or k141_22099_2079_307 or k141_24507_11560_10547 or k141_52701_6057_8204

376. Nickle (Ni+2) ABC transporter (periplasm) (rxn08989_c0)
   H2O [cytosol] + ATP [cytosol] + Ni2+ [cytosol] => Phosphate [cytosol] + H+ [cytosol] + ADP [cytosol] + Ni2+ [extracellular space]
   Genes: k141_17489_3294_5957 or k141_22099_2079_307 or k141_24507_11560_10547 or k141_52701_6057_8204

377. nickle (Ni+2) transport out via proton antiport (periplasm) (rxn08990_c0)
   Ni2+ [cytosol] + 2 H+ [extracellular space] <=> 2 H+ [cytosol] + Ni2+ [extracellular space]
   Genes: k141_15399_8067_6796

378. nonpolar-amino-acid-transporting ATPase (rxn05179_c0), EC 3.6.3.22
   H2O [cytosol] + ATP [cytosol] + L-Isoleucine [extracellular space] => Phosphate [cytosol] + H+ [cytosol] + ADP [cytosol] + L-Isoleucine [cytosol]
   Genes: k141_10318_43264_44022 or k141_54716_3645_2887

379. L-isoleucine transport in via sodium symport (rxn05241_c0)
   L-Isoleucine [extracellular space] + Na+ [extracellular space] <=> L-Isoleucine [cytosol] + Na+ [cytosol]
   Genes: k141_62890_1773_3062

380. Branched chain amino acid:H+ symporter (Isoleucine) (rxn05244_c0)
   L-Isoleucine [extracellular space] + H+ [extracellular space] <=> H+ [cytosol] + L-Isoleucine [cytosol]
   Genes: k141_62890_1773_3062

381. L-isoleucine transport in via proton antiport (vacuolar) (rxn13321_c0)
   L-Isoleucine [cytosol] + H+ [extracellular space] => H+ [cytosol] + L-Isoleucine [extracellular space]
   Genes: k141_62890_1773_3062

382. ATP phosphohydrolase (polar-amino-acid-importing) (rxn05237_c0), EC 3.6.3.21
   H2O [cytosol] + ATP [cytosol] + L-Cysteine [extracellular space] => Phosphate [cytosol] + H+ [cytosol] + ADP [cytosol] + L-Cysteine [cytosol]
   Genes: k141_22477_1041_316

383. L-cysteine export via ABC system (cytoplasm to periplasm) (rxn08280_c0)
   H2O [cytosol] + ATP [cytosol] + L-Cysteine [cytosol] => Phosphate [cytosol] + H+ [cytosol] + ADP [cytosol] + L-Cysteine [extracellular space]
   Genes: k141_22477_1041_316

384. calcium efflux  via ABC system (rxn05513_c0), EC 3.6.3.-, 3.6.3.8, 7.2.2.h
   H2O [cytosol] + ATP [cytosol] + Ca2+ [cytosol] => Phosphate [cytosol] + H+ [cytosol] + ADP [cytosol] + Ca2+ [extracellular space]
   Genes: k141_52701_6057_8204

385. calcium transport via ABC system (rxn10447_c0), EC 3.6.3.-
   H2O [cytosol] + ATP [cytosol] + Ca2+ [extracellular space] => Phosphate [cytosol] + H+ [cytosol] + ADP [cytosol] + Ca2+ [cytosol]
   Genes: k141_52701_6057_8204

386. Cadmium-translocating P-type ATPase (rxn05516_c0), EC 3.6.3.3, 3.6.3.46, 3.A.3.-.-
   H2O [cytosol] + ATP [cytosol] + Cd2+ [cytosol] => Phosphate [cytosol] + H+ [cytosol] + ADP [cytosol] + Cd2+ [extracellular space]
   Genes: k141_52701_6057_8204

387. cadmium transport in via ABC system (rxn10453_c0)
   H2O [cytosol] + ATP [cytosol] + Cd2+ [extracellular space] => Phosphate [cytosol] + H+ [cytosol] + ADP [cytosol] + Cd2+ [cytosol]
   Genes: k141_52701_6057_8204

388. Copper-transporting ATPase (rxn05528_c0), EC 3.6.3.-, 3.6.3.4, 3.A.3.-.-
   H2O [cytosol] + ATP [cytosol] + Cu2+ [cytosol] => Phosphate [cytosol] + H+ [cytosol] + ADP [cytosol] + Cu2+ [extracellular space]
   Genes: k141_52701_6036_8201

389. copper transport out via proton antiport (rxn08275_c0)
   H+ [extracellular space] + Cu2+ [cytosol] <=> H+ [cytosol] + Cu2+ [extracellular space]
   Genes: k141_15399_8067_6796

390. Copper transport via ABC system (rxn10481_c0)
   H2O [cytosol] + ATP [cytosol] + Cu2+ [extracellular space] => Phosphate [cytosol] + H+ [cytosol] + ADP [cytosol] + Cu2+ [cytosol]
   Genes: k141_52701_6036_8201

391. hydrogen transport via diffusion (extracellular to periplasm) (rxn08691_c0)
   H2 [cytosol] <=> H2 [extracellular space]

392. NADPH:oxidized-thioredoxin oxidoreductase (rxn05289_c0), EC 1.8.1.9, 1.6.4.5
   H+ + NADPH + trdox => NADP + trdrd  (cytosol)

393. 2'-Deoxyuridine 5'-diphosphate:oxidized-thioredoxin 2'-oxidoreductase (rxn06075_c0), EC 1.17.4.1
   UDP + trdrd => H2O + dUDP + trdox  (cytosol)

394. Butyryl-CoA dehydrogenase (Etf complex) (rxn90001_c0), EC 1.3.1.109
   2 NADH + 2 Oxidizedferredoxin + Crotonyl-CoA => 2 NAD + Butyryl-CoA + 2 Reducedferredoxin  (cytosol)

395. ferredoxin hydrogenase (chemiosmosis) (rxn90057_c0), EC 1.12.7.2
   4 H+ [cytosol] + 2 Reducedferredoxin [cytosol] <=> 2 H+ [extracellular space] + 2 Oxidizedferredoxin [cytosol] + H2 [cytosol]

396. methylene tetrahydrofolate reductase (bifurcating) (rxn90071_c0)
   2 NAD + 2 Reducedferredoxin + 5-Methyltetrahydrofolate <=> 2 NADH + 5-10-Methylenetetrahydrofolate + 2 Oxidizedferredoxin  (cytosol)

397. Coupled NADP reduction via ferredoxin and NADH (Nfn) (rxn90018_c0), EC 1.6.1.4
   H+ + NADH + 2 NADP + 2 Reducedferredoxin => NAD + 2 NADPH + 2 Oxidizedferredoxin  (cytosol)